Transport, ABC system in an organism or community that the file does not name
Subsystem of 161 (emmaatlls/git_repository_emma), a genome-scale metabolic model of an organism or community that the file does not name. It holds 25 reactions and 32 genes.
The model file names no subsystems; reactions are grouped by the subsystem or pathway that their identifiers have in BiGG, VMH, KEGG or MetaCyc, so a group may be only a fragment of its pathway.

- 4-Aminobutanoate [periplasm] + ATP [cytosol] + H2O [cytosol] -> 4-Aminobutanoate [cytosol] + ADP [cytosol] + H+ [cytosol] + Phosphate [cytosol]. GABA transport via ABC system  periplasm, encoded by JKJGDJ_04020.
- L-alanine-L-glutamate [periplasm] + ATP [cytosol] + H2O [cytosol] -> L-alanine-L-glutamate [cytosol] + ADP [cytosol] + H+ [cytosol] + Phosphate [cytosol]. L Alaninylglutamate  LalaLglu  transport via ABC system  periplasm, encoded by (JKJGDJ_03022 and JKJGDJ_03023 and JKJGDJ_03024 and JKJGDJ_03025 and JKJGDJ_03028) or (JKJGDJ_03022 and JKJGDJ_03023 and JKJGDJ_03024 and JKJGDJ_03025 and JKJGDJ_03489).
- L alaninylhistidine [periplasm] + ATP [cytosol] + H2O [cytosol] -> ADP [cytosol] + L alaninylhistidine [cytosol] + H+ [cytosol] + Phosphate [cytosol]. L Alaninylhistidine  Ala His  transport via ABC system  periplasm, encoded by (JKJGDJ_03022 and JKJGDJ_03023 and JKJGDJ_03024 and JKJGDJ_03025 and JKJGDJ_03028) or (JKJGDJ_03022 and JKJGDJ_03023 and JKJGDJ_03024 and JKJGDJ_03025 and JKJGDJ_03489).
- L alaninylleucine [periplasm] + ATP [cytosol] + H2O [cytosol] -> ADP [cytosol] + L alaninylleucine [cytosol] + H+ [cytosol] + Phosphate [cytosol]. L Alaninylleucine  Ala Leu  transport via ABC system  periplasm, encoded by (JKJGDJ_03022 and JKJGDJ_03023 and JKJGDJ_03024 and JKJGDJ_03025 and JKJGDJ_03028) or (JKJGDJ_03022 and JKJGDJ_03023 and JKJGDJ_03024 and JKJGDJ_03025 and JKJGDJ_03489).
- L alaninylthreonine [periplasm] + ATP [cytosol] + H2O [cytosol] -> ADP [cytosol] + L alaninylthreonine [cytosol] + H+ [cytosol] + Phosphate [cytosol]. L Alaninylthreonine  Ala thr  transport via ABC system  periplasm, encoded by (JKJGDJ_03022 and JKJGDJ_03023 and JKJGDJ_03024 and JKJGDJ_03025 and JKJGDJ_03028) or (JKJGDJ_03022 and JKJGDJ_03023 and JKJGDJ_03024 and JKJGDJ_03025 and JKJGDJ_03489).
- L alaninyltryptophan [periplasm] + ATP [cytosol] + H2O [cytosol] -> ADP [cytosol] + L alaninyltryptophan [cytosol] + H+ [cytosol] + Phosphate [cytosol]. L Alaninyltryptophan  Ala Trp  transport via ABC system  periplasm, encoded by (JKJGDJ_03022 and JKJGDJ_03023 and JKJGDJ_03024 and JKJGDJ_03025 and JKJGDJ_03028) or (JKJGDJ_03022 and JKJGDJ_03023 and JKJGDJ_03024 and JKJGDJ_03025 and JKJGDJ_03489).
- ATP [cytosol] + L-Carnosine [periplasm] + H2O [cytosol] -> ADP [cytosol] + L-Carnosine [cytosol] + H+ [cytosol] + Phosphate [cytosol]. Carnosine transport via ABC system  periplasm, encoded by (JKJGDJ_03022 and JKJGDJ_03023 and JKJGDJ_03024 and JKJGDJ_03025 and JKJGDJ_03028) or (JKJGDJ_03022 and JKJGDJ_03023 and JKJGDJ_03024 and JKJGDJ_03025 and JKJGDJ_03489).
- ATP [cytosol] + H2O [cytosol] + D-Lysine [periplasm] -> ADP [cytosol] + H+ [cytosol] + D-Lysine [cytosol] + Phosphate [cytosol]. D lysine transport via ABC system  periplasm, encoded by JKJGDJ_03082 or (JKJGDJ_03082 and JKJGDJ_03083) or (JKJGDJ_05337 and JKJGDJ_05339 and JKJGDJ_05340 and JKJGDJ_05341).
- ATP [cytosol] + H2O [cytosol] + D-Ornithine [periplasm] -> ADP [cytosol] + H+ [cytosol] + D-Ornithine [cytosol] + Phosphate [cytosol]. D Ornithine transport via ABC system  periplasm, encoded by JKJGDJ_03082 and JKJGDJ_03083.
- ATP [cytosol] + H2O [cytosol] + D Valine [periplasm] -> ADP [cytosol] + H+ [cytosol] + Phosphate [cytosol] + D Valine [cytosol]. D valine transport via ABC system  periplasm, encoded by JKJGDJ_01108 and JKJGDJ_01274 and JKJGDJ_01275 and JKJGDJ_02071 and JKJGDJ_04789.
- ATP [cytosol] + L glycinylglutamine [periplasm] + H2O [cytosol] -> ADP [cytosol] + L glycinylglutamine [cytosol] + H+ [cytosol] + Phosphate [cytosol]. L Glycinylglutamine  Gly Gln  transport via ABC system  periplasm, encoded by (JKJGDJ_03022 and JKJGDJ_03023 and JKJGDJ_03024 and JKJGDJ_03025 and JKJGDJ_03028) or (JKJGDJ_03022 and JKJGDJ_03023 and JKJGDJ_03024 and JKJGDJ_03025 and JKJGDJ_03489).
- ATP [cytosol] + L glycinylglutamate [periplasm] + H2O [cytosol] -> ADP [cytosol] + L glycinylglutamate [cytosol] + H+ [cytosol] + Phosphate [cytosol]. L Glycinylglutamate  Gly Glu  transport via ABC system  periplasm, encoded by (JKJGDJ_03022 and JKJGDJ_03023 and JKJGDJ_03024 and JKJGDJ_03025 and JKJGDJ_03028) or (JKJGDJ_03022 and JKJGDJ_03023 and JKJGDJ_03024 and JKJGDJ_03025 and JKJGDJ_03489).
- ATP [cytosol] + Glycylglycine [periplasm] + H2O [cytosol] -> ADP [cytosol] + Glycylglycine [cytosol] + H+ [cytosol] + Phosphate [cytosol]. L Glycinilglycine  Gly Gly  transport via ABC system  periplasm, encoded by (JKJGDJ_03022 and JKJGDJ_03023 and JKJGDJ_03024 and JKJGDJ_03025 and JKJGDJ_03028) or (JKJGDJ_03022 and JKJGDJ_03023 and JKJGDJ_03024 and JKJGDJ_03025 and JKJGDJ_03489).
- ATP [cytosol] + L Glycinylmethionine [periplasm] + H2O [cytosol] -> ADP [cytosol] + L Glycinylmethionine [cytosol] + H+ [cytosol] + Phosphate [cytosol]. L Glycinylmethionine  Gly Met  transport via ABC system  periplasm, encoded by (JKJGDJ_03022 and JKJGDJ_03023 and JKJGDJ_03024 and JKJGDJ_03025 and JKJGDJ_03028) or (JKJGDJ_03022 and JKJGDJ_03023 and JKJGDJ_03024 and JKJGDJ_03025 and JKJGDJ_03489).
- ATP [cytosol] + Glycylphenylalanine [periplasm] + H2O [cytosol] -> ADP [cytosol] + Glycylphenylalanine [cytosol] + H+ [cytosol] + Phosphate [cytosol]. L Glycinilphenylalanin  Gly Phe  transport via ABC system  periplasm, encoded by (JKJGDJ_03022 and JKJGDJ_03023 and JKJGDJ_03024 and JKJGDJ_03025 and JKJGDJ_03028) or (JKJGDJ_03022 and JKJGDJ_03023 and JKJGDJ_03024 and JKJGDJ_03025 and JKJGDJ_03489).
- ATP [cytosol] + L glycinylserine [periplasm] + H2O [cytosol] -> ADP [cytosol] + L glycinylserine [cytosol] + H+ [cytosol] + Phosphate [cytosol]. L Glycinylserine  Gly Ser  transport via ABC system  periplasm, encoded by (JKJGDJ_03022 and JKJGDJ_03023 and JKJGDJ_03024 and JKJGDJ_03025 and JKJGDJ_03028) or (JKJGDJ_03022 and JKJGDJ_03023 and JKJGDJ_03024 and JKJGDJ_03025 and JKJGDJ_03489).
- ATP [cytosol] + H2O [cytosol] + L histidinylglycine [periplasm] -> ADP [cytosol] + H+ [cytosol] + L histidinylglycine [cytosol] + Phosphate [cytosol]. L Histidinylglycine  His Gly  transport via ABC system  periplasm, encoded by (JKJGDJ_03022 and JKJGDJ_03023 and JKJGDJ_03024 and JKJGDJ_03025 and JKJGDJ_03028) or (JKJGDJ_03022 and JKJGDJ_03023 and JKJGDJ_03024 and JKJGDJ_03025 and JKJGDJ_03489).
- ATP [cytosol] + H2O [cytosol] + L histidinylhistidine [periplasm] -> ADP [cytosol] + H+ [cytosol] + L histidinylhistidine [cytosol] + Phosphate [cytosol]. L Histidinylhistidine  His His  transport via ABC system  periplasm, encoded by (JKJGDJ_03022 and JKJGDJ_03023 and JKJGDJ_03024 and JKJGDJ_03025 and JKJGDJ_03028) or (JKJGDJ_03022 and JKJGDJ_03023 and JKJGDJ_03024 and JKJGDJ_03025 and JKJGDJ_03489).
- ATP [cytosol] + H2O [cytosol] + Leucylleucine [periplasm] -> ADP [cytosol] + H+ [cytosol] + Leucylleucine [cytosol] + Phosphate [cytosol]. L leucylleucine  leuleu  transport via ABC system  periplasm, encoded by (JKJGDJ_03022 and JKJGDJ_03023 and JKJGDJ_03024 and JKJGDJ_03025 and JKJGDJ_03028) or (JKJGDJ_03022 and JKJGDJ_03023 and JKJGDJ_03024 and JKJGDJ_03025 and JKJGDJ_03489).
- N-Carbamoylputrescine [periplasm] + ATP [cytosol] + H2O [cytosol] -> N-Carbamoylputrescine [cytosol] + ADP [cytosol] + H+ [cytosol] + Phosphate [cytosol]. Carbamoylputrescine transport via ABC system  periplasm, no gene assigned.
- ATP [cytosol] + H2O [cytosol] + Phenylacetaldehyde [periplasm] -> ADP [cytosol] + H+ [cytosol] + Phenylacetaldehyde [cytosol] + Phosphate [cytosol]. Phenylacetaldehyde transport via ABC system  periplasm, encoded by JKJGDJ_00149.
- ATP [cytosol] + H2O [cytosol] + Phenethylamine [periplasm] -> ADP [cytosol] + H+ [cytosol] + Phenethylamine [cytosol] + Phosphate [cytosol]. Phenyl ethylamine transport via ABC system  periplasm, encoded by JKJGDJ_00149.
- ATP [cytosol] + H2O [cytosol] + Siroheme [periplasm] -> ADP [cytosol] + H+ [cytosol] + Phosphate [cytosol] + Siroheme [cytosol]. Siroheme transport via ABC system  periplasm to cytosol, encoded by JKJGDJ_02216 and JKJGDJ_02217 and JKJGDJ_02244.
- ATP [cytosol] + H2O [cytosol] + Urea [periplasm] -> ADP [cytosol] + H+ [cytosol] + Phosphate [cytosol] + Urea [cytosol]. Urea transport via ABC system (periplasm), encoded by (JKJGDJ_01487 and JKJGDJ_03180) or (JKJGDJ_02009 and JKJGDJ_02010 and JKJGDJ_02011 and JKJGDJ_02012 and JKJGDJ_02013).
- ATP [cytosol] + H2O [cytosol] + Pentanesulfonate [periplasm] -> ADP [cytosol] + H+ [cytosol] + Pentanesulfonate [cytosol] + Phosphate [cytosol]. Pentanesulfonate transport via ABC system  periplasm, encoded by JKJGDJ_01166 and JKJGDJ_01167 and JKJGDJ_01169.

Genes: JKJGDJ_04020, JKJGDJ_03022, JKJGDJ_03023, JKJGDJ_03024, JKJGDJ_03025, JKJGDJ_03028, JKJGDJ_03489, JKJGDJ_03082, JKJGDJ_03083, JKJGDJ_05337, JKJGDJ_05339, JKJGDJ_05340, JKJGDJ_05341, JKJGDJ_01108, JKJGDJ_01274, JKJGDJ_01275, JKJGDJ_02071, JKJGDJ_04789, JKJGDJ_00149, JKJGDJ_02216, JKJGDJ_02217, JKJGDJ_02244, JKJGDJ_01487, JKJGDJ_03180, JKJGDJ_02009, JKJGDJ_02010, JKJGDJ_02011, JKJGDJ_02012, JKJGDJ_02013, JKJGDJ_01166, JKJGDJ_01167, JKJGDJ_01169